Cardiolipin Biosynthesis CL(14:1(11Z)/15:1(9Z)/16:0/25:0) (SMP0009066, PW009924)

Organism: Saccharomyces cerevisiae
Category: Metabolite Pathway / Metabolic

Reactions and transport
1. Hydrogen Ion + Glycerone phosphate + NADPH => NADP + Glycerol 3-phosphate
2. (2E)-Hexadecenoyl-CoA + Glycerol 3-phosphate => Coenzyme A + 1-palmitoylglycerol 3-phosphate; catalyst: Glycerol-3-phosphate O-acyltransferase (GPT2, SCT1)
3. Palmityl-CoA + 1-palmitoylglycerol 3-phosphate => Coenzyme A + PA(14:1(11Z)/15:1(9Z)); catalyst: oleoyl-CoA: lysophosphatidate acyltransferase (LOA1, ALE1, TGL4, SLC1, TGL5)
4. Transport: PA(14:1(11Z)/15:1(9Z)) [Mitochondrial Outer Membrane] => PA(14:1(11Z)/15:1(9Z)) [Inner Membrane]; transporter: Ups1/Mdm35p heterodimer (UPS1, MDM35)
5. Transport: PA(14:1(11Z)/15:1(9Z)) [Endoplasmic Reticulum] => PA(14:1(11Z)/15:1(9Z)) [Mitochondrial Outer Membrane]; transporter: ERMES COMPLEX (MMM1, MDM12, MDM10, MDM34)
6. PA(14:1(11Z)/15:1(9Z)) + Cytidine triphosphate + Hydrogen Ion => CDP-DG(14:1(11Z)/15:1(9Z)) + Pyrophosphate; catalyst: Phosphatidate cytidylyltransferase (CDS1, TAM41); EC 2.7.7.41
7. CDP-DG(14:1(11Z)/15:1(9Z)) + Glycerol 3-phosphate => Cytidine monophosphate + PGP(16:0/16:0) + Hydrogen Ion; catalyst: CDP-diacylglycerol--glycerol-3-phosphate 3-phosphatidyltransferase (PGS1); EC 2.7.8.5
8. Water + PGP(16:0/16:0) => PG(16:0/16:0) + Phosphate; catalyst: Phosphatidylglycerophosphatase GEP4, mitochondrial (GEP4); EC 3.1.3.27
9. PG(16:0/16:0) + CDP-DG(16:0/25:0) => Cytidine monophosphate + CL(14:1(11Z)/15:1(9Z)/16:0/25:0) + Hydrogen Ion; catalyst: Cardiolipin synthase (CMP-forming) (CRD1); EC 2.7.8.41
10. CL(14:1(11Z)/15:1(9Z)/16:0/25:0) => CL(14:1(11Z)/15:1(9Z)/16:0/25:0) (the change is not specified)
11. CL(14:1(11Z)/15:1(9Z)/16:0/25:0) => 1-MLCL(0:0/16:0/16:0/16:0); catalyst: lipase Cldp1 (CENPK1137D_3078)
12. 1-MLCL(0:0/16:0/16:0/16:0) => 2-MLCL(16:0/16:0/16:0/0:0)
13. 2-MLCL(16:0/16:0/16:0/0:0) => 2-MLCL(16:0/16:0/16:0/0:0) (the change is not specified)
14. 2-MLCL(16:0/16:0/16:0/0:0) => CL(14:1(11Z)/15:1(9Z)/16:0/25:0); catalyst: transacylase Taz1p (CENPK1137D_1833)

Proteins
Glycerol-3-phosphate O-acyltransferase 2 (GPT2, P36148); Glycerol-3-phosphate O-acyltransferase 1 (SCT1, P32784); acyl-CoA:lyso-phospholipid acyltransferase (ALE1, Q08548); Probable 1-acyl-sn-glycerol-3-phosphate acyltransferase (SLC1, P33333); Lipase 4 (TGL4, P36165); Lysophosphatidic acid:oleoyl-CoA acyltransferase 1 (LOA1, Q06508); Lipase 5 (TGL5, Q12043); CDP-diacylglycerol--glycerol-3-phosphate 3-phosphatidyltransferase (PGS1, P25578); Phosphatidate cytidylyltransferase, mitochondrial (TAM41, P53230); Phosphatidylglycerophosphatase GEP4, mitochondrial (GEP4, P38812); Protein UPS1, mitochondrial (UPS1, Q05776); Mitochondrial distribution and morphology protein 34 (MDM34, P53083); Phosphatidate cytidylyltransferase (CDS1, P38221); Mitochondrial distribution and morphology protein 35 (MDM35, O60200); Maintenance of mitochondrial morphology protein 1 (MMM1, P41800); Mitochondrial distribution and morphology protein 10 (MDM10, P18409); Mitochondrial distribution and morphology protein 12 (MDM12, Q92328); Cardiolipin synthase (CMP-forming) (CRD1, Q07560); lipase Cldp1 (CENPK1137D_3078, N1P9W4); transacylase Taz1p (CENPK1137D_1833, N1NWI7)

Metabolites
(2E)-Hexadecenoyl-CoA; 1-MLCL(0:0/16:0/16:0/16:0); 1-palmitoylglycerol 3-phosphate; 2-MLCL(16:0/16:0/16:0/0:0); CDP-DG(14:1(11Z)/15:1(9Z)); CDP-DG(16:0/25:0); CL(14:1(11Z)/15:1(9Z)/16:0/25:0); Coenzyme A; Cytidine monophosphate; Cytidine triphosphate; Glycerol 3-phosphate; Glycerone phosphate; Hydrogen Ion; NADP; NADPH; PA(14:1(11Z)/15:1(9Z)); PG(16:0/16:0); PGP(16:0/16:0); Palmityl-CoA; Phosphate; Pyrophosphate; Water

Summary
The biosynthesis of cardiolipin (CL) begins in the endoplasmic reticulum. Glycerone phosphate interacts with an NADPH resulting in the release of NADP and glycerol 3-phosphate. Glycerol 3-phosphate reacts with glycerol-3-phosphate O-acyltransferase resulting in the release of 1-acyl-sn-glycerol 3-phosphate (lysophosphatidic acid or LysoPA). The resulting compound reacts with an acyl-CoA via lysophosphatidate acyltransferase, resulting in the release of a phosphatidic acid (PA or 1,2-diacyl-sn-glycerol 3-phosphate). Phosphatidic acid is transported to the mitochondrial outer membrane. Once in, it gets transported into the mitochondrial inner membrane. The phosphatidic acid reacts with cytidine triphosphate through a phosphatidate cytidyltransferase resulting in the release of a CDP-diacylglycerol (CDP-DG). The resulting compound reacts with a glycerol 3-phosphate through a CDP-diacylglycerol-glycerol-3-phosphate 3-phosphatidyltransferase resulting in the release of cytidine monophosphate and phosphatidylglycerophosphate (PGP). PGP reacts with phosphatidylglycerophosphatase GEP4 resulting in the release of phosphatidylglycerol (PG). PG reacts with a CDP-DG through a cardiolipin synthase resulting in the release of CL and cytidine monophosphate. Cardiolipin remodelling begins with the removal of an acyl chain to form 1-monolysocardiolipin (1-MLCL) via the lipase Cld1p. This is followed by the enzyme Taz1p transferring an acyl chain from a phospholipid (e.g. phosphatidylcholine) to reform cardiolipin.

References
PMID 8196651, PMID 7961476, PMID 15210723, PMID 7476212, PMID 8789261, PMID 9169874, PMID 11544256, PMID 8196765, PMID 24374639, PMID 7608137, PMID 1332308, PMID 8972579, PMID 8203164